One subsystem of AGORA2 Streptococcus agalactiae CCUG 37741, a genome-scale metabolic model of Streptococcus agalactiae CCUG 37741, version 2.01: 8 reactions and 9 genes.

1. 2-dehydro-3-deoxy-6-phosphogalactonate aldolase, EC 4.1.2.21
   2-Dehydro-3-deoxy-D-galactonate 6-phosphate <-> Glyceraldehyde 3-phosphate + Pyruvate  (cytosol)
   Genes: SAG0064_RS118475 or WP_000358073.1
   MetaNetX MNXR55208

2. Tagatose-bisphosphate aldolase, EC 4.1.2.40
   D-Tagatose 1,6-biphosphate <-> Dihydroxyacetone phosphate + Glyceraldehyde 3-phosphate  (cytosol)
   Genes: SAG0064_RS112830
   MetaNetX MNXR51075

3. galactose-6-phosphate isomerase, EC 5.3.1.26
   6-Phospho-D-galactose <-> D-Tagatose 6-phosphate  (cytosol)
   Genes: SAG0064_RS112815 or SAG0064_RS112820
   MetaNetX MNXR55526

4. Galactokinase, EC 2.7.1.6
   ATP + D-Galactose -> ADP + D-galactopyranose 1-phosphate + proton  (cytosol)
   MetaNetX MNXR32659

5. Galactose-1-Phosphate Uridylyltransferase, EC 2.7.7.10, 2.7.7.64
   D-galactopyranose 1-phosphate + proton + UTP <-> Diphosphate + UDP-D-galactose(2-)  (cytosol)
   Genes: SAG0064_RS113430
   Rhea 14212; KEGG R00502; MetaNetX MNXR100014

6. UDPglucose 4-Epimerase, EC 5.1.3.2
   UDPglucose <-> UDP-D-galactose(2-)  (cytosol)
   Genes: SAG0064_RS112855
   KEGG R00291; MetaNetX MNXR105057

7. UDPglucose-Hexose-1-Phosphate Uridylyltransferase, EC 2.7.7.12
   D-galactopyranose 1-phosphate + UDPglucose <-> D-Glucose 1-phosphate + UDP-D-galactose(2-)  (cytosol)
   KEGG R00955; MetaNetX MNXR105090

8. UTP-Glucose-1-Phosphate Uridylyltransferase, EC 2.7.7.9
   D-Glucose 1-phosphate + proton + UTP <-> Diphosphate + UDPglucose  (cytosol)
   Genes: galU [WP_000868271.1] or SAG0064_RS116195
   MetaNetX MNXR69105

Subsystem: Galactose metabolism